AGORA 1.03 Bacillus atrophaeus ATCC 49822-1: NAD metabolism
Organism: Bacillus atrophaeus ATCC 49822-1
20 reactions and 19 genes.

reaction | equation | compartment | EC | gene rule | PMID
ASPO1: L-aspartate oxidase | L-aspartate(1-) + H2O + O2 -> Hydrogen peroxide + Ammonium + Oxaloacetate | cytosol | 1.4.3.16, 1.4.3.2 | g.3133.peg.2139 | -
ASPO5: L-aspartate oxidase | L-aspartate(1-) + Fumarate -> H+ + Iminoaspartate + Succinate | cytosol | 1.5.99 | - | -
QULNS: quinolinate synthase | Dihydroxyacetone phosphate + Iminoaspartate -> 2 H2O + phosphate + quinolinate(2-) | cytosol | 2.5.1.72 | 743710.3.peg.319 | -
NNDPR: Nicotinate-Nucleotide Diphosphorylase (Carboxylating) | 2 H+ + 5-Phospho-alpha-D-ribose 1-diphosphate + quinolinate(2-) -> CO2 + Nicotinate D-ribonucleotide + Diphosphate | cytosol | 2.4.2.19 | 743710.3.peg.320 | -
NNATr: Nicotinate-Nucleotide Adenylyltransferase | ATP + H+ + Nicotinate D-ribonucleotide -> Deamino-NAD+ + Diphosphate | cytosol | 2.7.7.1, 2.7.7.18 | 743710.3.peg.1594 | -
NADS1: NAD synthase (nh3) | ATP + Deamino-NAD+ + Ammonium -> AMP + H+ + NAD+ + Diphosphate | cytosol | 6.3.1.5, 6.3.5.1 | 743710.3.peg.2883 | -
NADS2: NAD Synthase (Glutamine-Hydrolysing) | ATP + Deamino-NAD+ + L-glutamine + H2O -> AMP + L-glutamate(1-) + H+ + NAD+ + Diphosphate | cytosol | 6.3.5.1 | - | -
NNDMBRT: Nicotinate-nucleotide dimethylbenzimidazole phosphoribosyltransferase | 5,6-Dimethylbenzimidazole + Nicotinate D-ribonucleotide -> N1-(5-Phospho-alpha-D-ribosyl)-5,6-dimethylbenzimidazole + H+ + Nicotinate | cytosol | 2.4.2.21 | unknown gene | -
NAPRT: NAPRTase | H+ + Nicotinate + 5-Phospho-alpha-D-ribose 1-diphosphate -> Nicotinate D-ribonucleotide + Diphosphate | cytosol | 2.4.2.11 | g.3133.peg.1622 | -
NT5C: Nicotinate D-Ribonucleotide Phosphohydrolase | H2O + Nicotinate D-ribonucleotide -> Nicotinate D-ribonucleoside + phosphate | cytosol | 3.1.3.-, 3.1.3.5 | g.3133.peg.3473 or g.3133.peg.3113 | -
NP1_r: nucleotide phosphatase | H+ + Nicotinate + alpha-D-Ribose 1-phosphate <-> Nicotinate D-ribonucleoside + phosphate | cytosol | 2.4.2.1 | g.3133.peg.1130 or g.3133.peg.2126 or g.3133.peg.280 | -
r0527: Nicotinamide-D-Ribonucleotide Amidohydrolase | H2O + NMN <-> Ammonium + Nicotinate D-ribonucleotide | cytosol | - | g.3133.peg.2737 | -
ASPO6: L-aspartate oxidase | L-aspartate(1-) + O2 -> Hydrogen peroxide + H+ + Iminoaspartate | cytosol | 1.4.3.16 | g.3133.peg.2139 | -
ASPO7: L-aspartate oxidase | L-aspartate(1-) + FMN -> Reduced FMN + H+ + Iminoaspartate | cytosol | - | 743710.3.peg.321 | -
NADK: NAD Kinase | ATP + NAD+ -> ADP + H+ + NADP+ | cytosol | 2.7.1.23 | g.3133.peg.2031 or g.3133.peg.3231 | -
NADK2: NAD kinase (dTTP) | dTTP + NAD+ -> dTDP + H+ + NADP+ | cytosol | 2.7.1.23 | g.3133.peg.2031 or g.3133.peg.3231 | -
NMNAT: nicotinamide-nucleotide adenylyltransferase | ATP + H+ + NMN -> NAD+ + Diphosphate | cytosol | 2.7.7.1, 2.7.7.18 | g.3133.peg.285 | -
NMNPH: NMN phosphatase | ADP + H+ + NMN -> ATP + N-Ribosylnicotinamide | cytosol | - | g.3133.peg.1562 | -
PNP: Purine-Nucleoside Phosphorylase | phosphate + N-Ribosylnicotinamide <-> H+ + Nicotinamide + alpha-D-Ribose 1-phosphate | cytosol | 2.4.2, 2.4.2.1 | (g.3133.peg.280 or g.3133.peg.1130 or g.3133.peg.2126) or g.3133.peg.280 | -
NNAM: nicotinamidase | H2O + Nicotinamide -> Nicotinate + Ammonium | cytosol | 3.5.1.19 | g.3133.peg.414 or g.3133.peg.1239 | -